AGORA2 Staphylococcus aureus M0584: Pyrimidine synthesis
Organism: Staphylococcus aureus M0584
23 reactions and 14 genes.

1. Carbamoyl-Phosphate Synthase (Glutamine-Hydrolysing) (CBPS), EC 6.3.5.5
   2 ATP + L-glutamine + Water + Bicarbonate → 2 ADP + Carbamoyl phosphate + L-glutamate + 2 proton + hydrogenphosphate  (cytosol)
   Genes: 1158537.3.1096_4.peg or 1158537.3.1097_1.peg
   Rhea 18636; KEGG R00575; MetaNetX MNXR96485

2. aspartate carbamoyltransferase (ASPCT), EC 2.1.3.2
   L-aspartate + Carbamoyl phosphate → N-Carbamoyl-L-aspartate + proton + hydrogenphosphate  (cytosol)
   Genes: 1158537.3.1094_5.peg
   Rhea 20016; KEGG R01397; MetaNetX MNXR96080

3. Dihydroorotase (DHORTS), EC 3.5.2.3
   (S)-dihydroorotate + Water ⇌ N-Carbamoyl-L-aspartate + proton  (cytosol)
   Genes: 1158537.3.1095_6.peg
   Rhea 24299; KEGG R01993; MetaNetX MNXR97428

4. CTP Synthase (Glutamine) (CTPS2), EC 6.3.4.2
   ATP + L-glutamine + Water + UTP → ADP + CTP + L-glutamate + 2 proton + hydrogenphosphate  (cytosol)
   Genes: 1158537.3.2067_19.peg
   Rhea 26429; KEGG R00573; MetaNetX MNXR96945

5. dihydoorotic acid dehydrogenase (quinone8) (DHORD2), EC 1.3.5.2
   (S)-dihydroorotate + Ubiquinone-8 → Orotate + Ubiquinol-8  (cytosol)
   Genes: 1158537.3.2519_12.peg
   MetaNetX MNXR68704

6. Orotidine-5-phosphate pyrophosphate phosphoribosyltransferase (OROTPT), EC 2.4.2.10
   Orotate + 5-Phospho-alpha-D-ribose 1-diphosphate → Orotidine 5-phosphate + Diphosphate  (cytosol)
   Genes: 1158537.3.1099_13.peg
   MetaNetX MNXR69599

7. Orotidine-5-Phosphate Decarboxylase (OMPDC), EC 4.1.1.23
   proton + Orotidine 5-phosphate → Carbon dioxide + UMP  (cytosol)
   Genes: 1158537.3.1098_14.peg
   Rhea 11599; KEGG R00965; MetaNetX MNXR102190

8. dihydroorotic acid (menaquinone-8) (DHORD5), EC 1.3.5.2
   (S)-dihydroorotate + Menaquinone 8 → Menaquinol 8 + Orotate  (cytosol)
   Genes: 1158537.3.2519_12.peg
   MetaNetX MNXR26702

9. Uridine Kinase (ATP:Uridine) (URIK1), EC 2.7.1.213, 2.7.1.48
   ATP + Uridine → ADP + proton + UMP  (cytosol)
   Genes: UIM_RS11945
   KEGG R00964; MetaNetX MNXR105162

10. cytidine kinase (dCTP:Cytidine) (URIK10), EC 2.7.1.48
   Cytidine + dCTP → CMP + dCDP + proton  (cytosol)
   Genes: UIM_RS11945
   MetaNetX MNXR73903

11. cytidine kinase (dUTP:Cytidine) (URIK11), EC 2.7.1.48
   Cytidine + dUTP → CMP + dUDP + proton  (cytosol)
   Genes: UIM_RS11945
   MetaNetX MNXR73904

12. cytidine kinase (dATP:Cytidine) (URIK12), EC 2.7.1.48
   Cytidine + dATP → CMP + dADP + proton  (cytosol)
   Genes: UIM_RS11945
   MetaNetX MNXR59265

13. cytidine kinase (dGTP:Cytidine) (URIK13), EC 2.7.1.48
   Cytidine + dGTP → CMP + dGDP + proton  (cytosol)
   Genes: UIM_RS11945
   MetaNetX MNXR73843

14. cytidine kinase (dTTP:Cytidine) (URIK14), EC 2.7.1.48
   Cytidine + dTTP → CMP + dTDP + proton  (cytosol)
   Genes: UIM_RS11945
   MetaNetX MNXR73844

15. uridine kinase (GTP:Uridine) (URIK2), EC 2.7.1.48
   GTP + Uridine → GDP + proton + UMP  (cytosol)
   Genes: UIM_RS11945
   KEGG R00968; MetaNetX MNXR105163

16. uridine kinase (ITP:Uridine) (URIK3), EC 2.7.1.48
   ITP(3-) + Uridine → proton + IDP(3-) + UMP  (cytosol)
   Genes: UIM_RS11945
   KEGG R00970; MetaNetX MNXR105164

17. uridine kinase (UTP:Uridine) (URIK4), EC 2.7.1.48
   Uridine + UTP → proton + UDP + UMP  (cytosol)
   Genes: UIM_RS11945
   MetaNetX MNXR73712

18. uridine kinase (dCTP:Uridine) (URIK5), EC 2.7.1.48
   dCTP + Uridine → dCDP + proton + UMP  (cytosol)
   Genes: UIM_RS11945
   MetaNetX MNXR73895

19. uridine kinase (dUTP:Uridine) (URIK6), EC 2.7.1.48
   dUTP + Uridine → dUDP + proton + UMP  (cytosol)
   Genes: UIM_RS11945
   MetaNetX MNXR73896

20. uridine kinase (dATP:Uridine) (URIK7), EC 2.7.1.48
   dATP + Uridine → dADP + proton + UMP  (cytosol)
   Genes: UIM_RS11945
   MetaNetX MNXR59266

21. uridine kinase (dGTP:Uridine) (URIK8), EC 2.7.1.48
   dGTP + Uridine → dGDP + proton + UMP  (cytosol)
   Genes: UIM_RS11945
   MetaNetX MNXR73814

22. uridine kinase (dTTP:Uridine) (URIK9), EC 2.7.1.48
   dTTP + Uridine → dTDP + proton + UMP  (cytosol)
   Genes: UIM_RS11945
   MetaNetX MNXR73845

23. yUMP synthetase (YUMPS), EC 4.2.1.70
   alpha-D-Ribose 5-phosphate + uracil ⇌ Water + Pseudouridine 5-phosphate  (cytosol)
   Genes: (UIM_RS09950 and UIM_RS14995) or (UIM_RS11370 and unknown genes and UIM_RS12630 and unknown gene and UIM_RS09580)
   MetaNetX MNXR70083